Porphyrin and chlorophyll metabolism in Helicobacter winghamensis (metagenomic species pangenome msp_0936c)
Subsystem of Gut microbiome atlas model msp_0936c, a genome-scale metabolic model of Helicobacter winghamensis (metagenomic species pangenome msp_0936c). It holds 14 reactions.
The model file names no subsystems; reactions are grouped by the subsystem or pathway that their identifiers have in BiGG, VMH, KEGG or MetaCyc, so a group may be only a fragment of its pathway.

reaction | equation | compartment | EC | gene rule | PMID
5-Aminolevulinate hydro-lyase(adding 5-aminolevulinate and | 2 5-Aminolevulinate → 2 H2O + H+ + Porphobilinogen | cytosol | 4.2.1.24 | - | -
Porphobilinogen ammonia-lyase (polymerizing) | H2O + 4 Porphobilinogen → 4 NH3 + Hydroxymethylbilane | cytosol | 2.5.1.61, 4.3.1.8 | - | -
Hydroxymethylbilane hydro-lyase(cyclizing) | Hydroxymethylbilane ⇌ H2O + UroporphyrinogenIII | cytosol | 4.2.1.75 | - | -
Uroporphyrinogen-III carboxy-lyase | 4 H+ + UroporphyrinogenIII ⇌ 4 CO2 + CoproporphyrinogenIII | cytosol | 4.1.1.37 | - | -
coproporphyrinogen-III:S-adenosyl-L-methionine | 2 S-Adenosyl-L-methionine + CoproporphyrinogenIII ⇌ 2 CO2 + 2 L-Methionine + ProtoporphyrinogenIX + 2 5'-Deoxyadenosine | cytosol | 1.3.99.22 | - | -
Protoporphyrin ferro-lyase | Protoporphyrin + Fe2+ → Heme + 2 H+ | cytosol | 4.99.1.1 | - | -
(S)-4-Amino-5-oxopentanoate 4,5-aminomutase | 5-Aminolevulinate ⇌ L-Glutamate1-semialdehyde | cytosol | 5.4.3.8 | - | -
L-glutamate-semialdehyde: NADP+ | NADPH + H+ + L-Glutamyl-tRNA-Glu ⇌ NADP + L-Glutamate1-semialdehyde + tRNA-Glu | cytosol | 1.2.1.70 | - | -
L-Glutamate:tRNA(Glu) ligase (AMP-forming) | ATP + L-Glutamate + H+ + tRNA-Glu → PPi + AMP + L-Glutamyl-tRNA-Glu | cytosol | 6.1.1.17, 6.1.1.24 | - | -
Uroporphyrinogen I carboxy-lyase | 4 H+ + UroporphyrinogenI ⇌ 4 CO2 + CoproporphyrinogenI | cytosol | 4.1.1.37 | - | -
Adenosyl cobinamide kinase | ADP + H+ + Adenosyl cobinamide phosphate → ATP + Adenosyl cobinamide | cytosol | 2.7.1.156 | - | -
Adenosyl cobinamide phosphate guanyltransferase | GTP + H+ + Adenosyl cobinamide phosphate ⇌ PPi + Adenosylcobinamide-GDP | cytosol | 2.7.7.62 | - | -
L-threonine-O-3-phosphate carboxy-lyase | H+ + L-Threonine phosphate → CO2 + (R)-1-Aminopropan-2-yl phosphate | cytosol | 4.1.1.81 | - | -
rxn04413 | GDP + H+ + Adenosyl cobinamide phosphate → GTP + Adenosyl cobinamide | cytosol | 2.7.1.156 | - | -